Fatty acid synthesis in Streptococcus mitis SK321
Subsystem of AGORA2 Streptococcus mitis SK321, a genome-scale metabolic model of Streptococcus mitis SK321, version 2.01. It holds 84 reactions and 4 genes.

- H+ + Malonyl-[acyl-carrier protein] + Octanoyl-ACP (n-C8:0ACP) => 3-Oxodecanoyl-[acyl-carrier protein] + acyl carrier protein + CO2 in the cytosol. 3-oxoacyl-[acyl-carrier-protein] synthase (n-C10:0) (EC 2.3.1.41), encoded by SMSK321_RS03185 and SMSK321_RS03160. MetaNetX MNXR81380.
- 3-Oxodecanoyl-[acyl-carrier protein] + H+ + NADPH <=> (R)-3-Hydroxydecanoyl-[acyl-carrier protein] + NADP+ in the cytosol. 3-oxoacyl-[acyl-carrier-protein] reductase (n-C10:0) (EC 1.1.1.100), encoded by SMSK321_RS03180. MetaNetX MNXR68183.
- 10-methyl-undecanoyl-ACP + H+ + Malonyl-[acyl-carrier protein] => 12-methyl-3-oxo-tridecanoyl-ACP + acyl carrier protein + CO2 in the cytosol. 10-methyl-undecanoyl-ACPmalonyl-[acyl-carrier-protein] C-acyltransferase (decarboxylating) (EC 2.3.1.41), encoded by SMSK321_RS03160 and SMSK321_RS03185. MetaNetX MNXR47572.
- 12-methyl-3-oxo-tridecanoyl-ACP + H+ + NADPH <=> 12-methyl-3-hydroxy-tridecanoyl-ACP + NADP+ in the cytosol. 12-methyl-3-oxo-tridecanoyl-ACPNADP+ oxidoreductase (EC 1.1.1.100), encoded by SMSK321_RS03180. MetaNetX MNXR27700.
- Decanoyl-ACP (n-C10:0ACP) + H+ + Malonyl-[acyl-carrier protein] => 3-Oxododecanoyl-[acyl-carrier protein] + acyl carrier protein + CO2 in the cytosol. 3-oxoacyl-[acyl-carrier-protein] synthase (n-C12:0) (EC 2.3.1.41), encoded by SMSK321_RS03185 and SMSK321_RS03160. MetaNetX MNXR81381.
- 3-Oxododecanoyl-[acyl-carrier protein] + H+ + NADPH <=> (R)-3-Hydroxydodecanoyl-[acyl-carrier protein] + NADP+ in the cytosol. 3-oxoacyl-[acyl-carrier-protein] reductase (n-C12:0) (EC 1.1.1.100), encoded by SMSK321_RS03180. MetaNetX MNXR68184.
- 12-methyl-tridecanoyl-ACP + H+ + Malonyl-[acyl-carrier protein] => 14-methyl-3-oxo-pentadecanoyl-ACP + acyl carrier protein + CO2 in the cytosol. 12-methyl-tridecanoyl-ACPmalonyl-[acyl-carrier-protein] C-acyltransferase (decarboxylating) (EC 2.3.1.41), encoded by SMSK321_RS03160 and SMSK321_RS03185. MetaNetX MNXR47573.
- 14-methyl-3-oxo-pentadecanoyl-ACP + H+ + NADPH <=> 14-methyl-3-hydroxy-pentadecanoyl-ACP + NADP+ in the cytosol. 14-methyl-3-oxo-pentadecanoyl-ACPNADP+ oxidoreductase (EC 1.1.1.100), encoded by SMSK321_RS03180. MetaNetX MNXR27704.
- Dodecanoyl-ACP (n-C12:0ACP) + H+ + Malonyl-[acyl-carrier protein] => 3-Oxotetradecanoyl-[acyl-carrier protein] + acyl carrier protein + CO2 in the cytosol. 3-oxoacyl-[acyl-carrier-protein] synthase (n-C14:0) (EC 2.3.1.41), encoded by SMSK321_RS03185 and SMSK321_RS03160. MetaNetX MNXR81382.
- 3-Oxotetradecanoyl-[acyl-carrier protein] + H+ + NADPH <=> (R)-3-Hydroxytetradecanoyl-[acyl-carrier protein] + NADP+ in the cytosol. 3-oxoacyl-[acyl-carrier-protein] reductase (n-C14:0) (EC 1.1.1.100), encoded by SMSK321_RS03180. MetaNetX MNXR68185.
- H+ + Malonyl-[acyl-carrier protein] + Myristoyl-ACP (n-C14:0ACP) => 3-Oxohexadecanoyl-[acyl-carrier protein] + acyl carrier protein + CO2 in the cytosol. 3-oxoacyl-[acyl-carrier-protein] synthase (n-C16:0) (EC 2.3.1.41), encoded by SMSK321_RS03160 and SMSK321_RS03185. MetaNetX MNXR81383.
- 3-Oxohexadecanoyl-[acyl-carrier protein] + H+ + NADPH <=> R-3-hydroxypalmitoyl-[acyl-carrier protein] + NADP+ in the cytosol. 3-oxoacyl-[acyl-carrier-protein] reductase (n-C16:0) (EC 1.1.1.100), encoded by SMSK321_RS03180. MetaNetX MNXR68186.
- H+ + Malonyl-[acyl-carrier protein] + Palmitoyl-ACP (n-C16:0ACP) => 3-Oxooctadecanoyl-[acyl-carrier protein] + acyl carrier protein + CO2 in the cytosol. 3-oxoacyl-[acyl-carrier-protein] synthase (n-C18:0) (EC 2.3.1.41), encoded by SMSK321_RS03185 and SMSK321_RS03160. MetaNetX MNXR79893.
- 3-Oxooctadecanoyl-[acyl-carrier protein] + H+ + NADPH <=> (R)-3-Hydroxyoctadecanoyl-[acyl-carrier protein] + NADP+ in the cytosol. 3-oxoacyl-[acyl-carrier-protein] reductase (n-C18:0) (EC 1.1.1.100), encoded by SMSK321_RS03180. MetaNetX MNXR27735.
- 2-methylpropionyl-ACP,isobutyryl-ACP + H+ + Malonyl-[acyl-carrier protein] => 4-methyl-3-oxo-pentanoyl-ACP + acyl carrier protein + CO2 in the cytosol. 2-methylpropionyl-ACPmalonyl-[acyl-carrier-protein] C-acyltransferase (decarboxylating) (EC 2.3.1.41), encoded by SMSK321_RS03185 and SMSK321_RS03160. MetaNetX MNXR47568.
- 4-methyl-3-oxo-pentanoyl-ACP + H+ + NADPH <=> 4-methyl-3-hydroxy-pentanoyl-ACP + NADP+ in the cytosol. 4-methyl-3-oxo-pentanoyl-ACPNADP+ oxidoreductase (EC 1.1.1.100), encoded by SMSK321_RS03180. MetaNetX MNXR27684.
- 3-methylbutanoyl-ACP,isovaleryl-ACP + H+ + Malonyl-[acyl-carrier protein] => 5-methyl-3-oxo-hexanoyl-ACP + acyl carrier protein + CO2 in the cytosol. 3-methylbutanoyl-ACPmalonyl-[acyl-carrier-protein] C-acyltransferase (decarboxylating) (EC 2.3.1.41), encoded by SMSK321_RS03185 and SMSK321_RS03160. MetaNetX MNXR47561.
- 5-methyl-3-oxo-hexanoyl-ACP + H+ + NADPH <=> 5-methyl-3-hydroxy-hexanoyl-ACP + NADP+ in the cytosol. 5-methyl-3-oxo-hexanoyl-ACPNADP+ oxidoreductase (EC 1.1.1.100), encoded by SMSK321_RS03180. MetaNetX MNXR27659.
- 5-methyl-3-hydroxy-hexanoyl-ACP => 5-methyl-trans-hex-2-enoyl-ACP + H2O in the cytosol. 5-methyl-3-hydroxy-hexanoyl-ACP hydro-lyase (EC 4.2.1.59), no gene assigned. MetaNetX MNXR27660.
- 5-methyl-trans-hex-2-enoyl-ACP + H+ + NADPH => 5-methyl-hexanoyl-ACP + NADP+ in the cytosol. 5mthex2eACP[c][e]:nad[c]P+ oxidoreductase (A-specific) (EC 1.3.1.10), no gene assigned. MetaNetX MNXR27661.
- 5-methyl-hexanoyl-ACP + H+ + Malonyl-[acyl-carrier protein] => 7-methyl-3-oxo-octanoyl-ACP + acyl carrier protein + CO2 in the cytosol. 5-methyl-hexanoyl-ACPmalonyl-[acyl-carrier-protein] C-acyltransferase (decarboxylating) (EC 2.3.1.41), encoded by SMSK321_RS03185 and SMSK321_RS03160. MetaNetX MNXR47562.
- 7-methyl-3-oxo-octanoyl-ACP + H+ + NADPH <=> 7-methyl-3-hydroxy-octanoyl-ACP + NADP+ in the cytosol. 7-methyl-3-oxo-octanoyl-ACPNADP+ oxidoreductase (EC 1.1.1.100), encoded by SMSK321_RS03180. MetaNetX MNXR27663.
- 7-methyl-3-hydroxy-octanoyl-ACP => 7-methyl-trans-oct-2-enoyl-ACP + H2O in the cytosol. 7-methyl-3-hydroxy-octanoyl-ACP hydro-lyase (EC 4.2.1.59), no gene assigned. MetaNetX MNXR27664.
- 7-methyl-trans-oct-2-enoyl-ACP + H+ + NADPH => 7-methyl-octanoyl-ACP + NADP+ in the cytosol. 7mtoct2eACP[c][e]:nad[c]P+ oxidoreductase (A-specific) (EC 1.3.1.10), no gene assigned. MetaNetX MNXR27665.
- 7-methyl-octanoyl-ACP + H+ + Malonyl-[acyl-carrier protein] => 9-methyl-3-oxo-decanoyl-ACP + acyl carrier protein + CO2 in the cytosol. 7-methyl-octanoyl-ACPmalonyl-[acyl-carrier-protein] C-acyltransferase (decarboxylating) (EC 2.3.1.41), encoded by SMSK321_RS03160 and SMSK321_RS03185. MetaNetX MNXR47563.
- 9-methyl-3-oxo-decanoyl-ACP + H+ + NADPH <=> 9-methyl-3-hydroxy-decanoyl-ACP + NADP+ in the cytosol. 9-methyl-3-oxo-decanoyl-ACPNADP+ oxidoreductase (EC 1.1.1.100), encoded by SMSK321_RS03180. MetaNetX MNXR27667.
- 9-methyl-3-hydroxy-decanoyl-ACP => 9-methyl-trans-dec-2-enoyl-ACP + H2O in the cytosol. 9-methyl-3-hydroxy-decanoyl-ACP hydro-lyase (EC 4.2.1.59), no gene assigned. MetaNetX MNXR27668.
- 9-methyl-trans-dec-2-enoyl-ACP + H+ + NADPH => 9-methyl-decanoyl-ACP + NADP+ in the cytosol. 9mtdec2eACP[c][e]:nad[c]P+ oxidoreductase (A-specific (EC 1.3.1.10), no gene assigned. MetaNetX MNXR27669.
- 9-methyl-decanoyl-ACP + H+ + Malonyl-[acyl-carrier protein] => 11-methyl-3-oxo-dodecanoyl-ACP + acyl carrier protein + CO2 in the cytosol. 9-methyl-decanoyl-ACPmalonyl-[acyl-carrier-protein] C-acyltransferase (decarboxylating) (EC 2.3.1.41), encoded by SMSK321_RS03185 and SMSK321_RS03160. MetaNetX MNXR47564.
- 11-methyl-3-oxo-dodecanoyl-ACP + H+ + NADPH <=> 11-methyl-3-hydroxy-dodecanoyl-ACP + NADP+ in the cytosol. 11-methyl-3-oxo-dodecanoyl-ACPNADP+ oxidoreductase (EC 1.1.1.100), encoded by SMSK321_RS03180. MetaNetX MNXR27671.
- 11-methyl-3-hydroxy-dodecanoyl-ACP => 11-methyl-trans-dodec-2-enoyl-ACP + H2O in the cytosol. 11-methyl-3-hydroxy-dodecanoyl-ACP hydro-lyase (EC 4.2.1.59), no gene assigned. MetaNetX MNXR27672.
- 11-methyl-trans-dodec-2-enoyl-ACP + H+ + NADPH => 11-methyl-dodecanoyl-ACP + NADP+ in the cytosol. 11mtddec2eACP[c][e]:nad[c]P+ oxidoreductase (A-specific) (EC 1.3.1.10), no gene assigned. MetaNetX MNXR27673.
- 11-methyl-dodecanoyl-ACP + H+ + Malonyl-[acyl-carrier protein] => 13-methyl-3-oxo-tetra-decanoyl-ACP + acyl carrier protein + CO2 in the cytosol. 11-methyl-dodecanoyl-ACPmalonyl-[acyl-carrier-protein] C-acyltransferase (decarboxylating) (EC 2.3.1.41), encoded by SMSK321_RS03160 and SMSK321_RS03185. MetaNetX MNXR47565.
- 13-methyl-3-oxo-tetra-decanoyl-ACP + H+ + NADPH <=> 13-methyl-3-hydroxy-tetra-decanoyl-ACP + NADP+ in the cytosol. 13-methyl-3-oxo-tetra-decanoyl-ACPNADP+ oxidoreductase (EC 1.1.1.100), encoded by SMSK321_RS03180. MetaNetX MNXR27675.
- 13-methyl-3-hydroxy-tetra-decanoyl-ACP => 13-methyl-trans-tetra-dec-2-enoyl-ACP + H2O in the cytosol. 13-methyl-3-hydroxy-tetra-decanoyl-ACP hydro-lyase (EC 4.2.1.59), no gene assigned. MetaNetX MNXR27676.
- 13-methyl-trans-tetra-dec-2-enoyl-ACP + H+ + NADPH => 13-methyl-tetra-decanoyl-ACP + NADP+ in the cytosol. 13mtmrs2eACP[c][e]:nad[c]P+ oxidoreductase (A-specific) (EC 1.3.1.10), no gene assigned. MetaNetX MNXR27677.
- 13-methyl-tetra-decanoyl-ACP + H+ + Malonyl-[acyl-carrier protein] => 15-methyl-3-oxo-hexa-decanoyl-ACP + acyl carrier protein + CO2 in the cytosol. 13-methyl-tetra-decanoyl-ACPmalonyl-[acyl-carrier-protein] C-acyltransferase (decarboxylating) (EC 2.3.1.41), encoded by SMSK321_RS03185 and SMSK321_RS03160. MetaNetX MNXR47566.
- 15-methyl-3-oxo-hexa-decanoyl-ACP + H+ + NADPH <=> 15-methyl-3-hydroxy-hexa-decanoyl-ACP + NADP+ in the cytosol. 15-methyl-3-oxo-hexa-decanoyl-ACPNADP+ oxidoreductase (EC 1.1.1.100), encoded by SMSK321_RS03180. MetaNetX MNXR27679.
- 15-methyl-3-hydroxy-hexa-decanoyl-ACP => 15-methyl-trans-hexa-dec-2-enoyl-ACP + H2O in the cytosol. 15-methyl-3-hydroxy-hexa-decanoyl-ACP hydro-lyase (EC 4.2.1.59), no gene assigned. MetaNetX MNXR27680.
- 15-methyl-trans-hexa-dec-2-enoyl-ACP + H+ + NADPH => 15-methyl-hexa-decanoyl-ACP + NADP+ in the cytosol. 15mtpalm2eACP[c][e]:nad[c]P+ oxidoreductase (A-specific) (EC 1.3.1.10), no gene assigned. MetaNetX MNXR27681.
- 2-methylbutanoyl-ACP,2-methylbutyryl-ACP + H+ + Malonyl-[acyl-carrier protein] => 4-methyl-3-oxo-hexanoyl-ACP + acyl carrier protein + CO2 in the cytosol. 4-methyl-3-oxo-hexanoyl-ACPmalonyl-[acyl-carrier-protein] C-acyltransferase (decarboxylating) (EC 2.3.1.41), encoded by SMSK321_RS03185 and SMSK321_RS03160. MetaNetX MNXR47554.
- 4-methyl-3-oxo-hexanoyl-ACP + H+ + NADPH <=> 4-methyl-3-hydroxy-hexanoyl-ACP + NADP+ in the cytosol. 4-methyl-3-oxo-hexanoyl-ACPNADP+ oxidoreductase (EC 1.1.1.100), encoded by SMSK321_RS03180. MetaNetX MNXR27634.
- 4-methyl-3-hydroxy-hexanoyl-ACP => 4-methyl-trans-hex-2-enoyl-ACP + H2O in the cytosol. 4-methyl-3-hydroxy-hexanoyl-ACP hydro-lyase (EC 4.2.1.59), no gene assigned. MetaNetX MNXR27635.
- 4-methyl-trans-hex-2-enoyl-ACP + H+ + NADPH => 4-methyl-hexanoyl-ACP + NADP+ in the cytosol. 4mthex2eACP[c][e]:nad[c]P+ oxidoreductase (A-specific) (EC 1.3.1.10), no gene assigned. MetaNetX MNXR27636.
- 4-methyl-hexanoyl-ACP + H+ + Malonyl-[acyl-carrier protein] => 6-methyl-3-oxo-octanoyl-ACP + acyl carrier protein + CO2 in the cytosol. 4-methyl-hexanoyl-ACPmalonyl-[acyl-carrier-protein] C-acyltransferase (decarboxylating) (EC 2.3.1.41), encoded by SMSK321_RS03160 and SMSK321_RS03185. MetaNetX MNXR47555.
- 6-methyl-3-oxo-octanoyl-ACP + H+ + NADPH <=> 6-methyl-3-hydroxy-octanoyl-ACP + NADP+ in the cytosol. 6-methyl-3-oxo-octanoyl-ACPNADP+ oxidoreductase (EC 1.1.1.100), encoded by SMSK321_RS03180. MetaNetX MNXR27638.
- 6-methyl-3-hydroxy-octanoyl-ACP => 6-methyl-trans-oct-2-enoyl-ACP + H2O in the cytosol. 6-methyl-3-hydroxy-octanoyl-ACP hydro-lyase (EC 4.2.1.59), no gene assigned. MetaNetX MNXR27639.
- 6-methyl-trans-oct-2-enoyl-ACP + H+ + NADPH => 6-methyl-octanoyl-ACP + NADP+ in the cytosol. 6mtoct2eACP[c][e]:nad[c]P+ oxidoreductase (A-specific) (EC 1.3.1.10), no gene assigned. MetaNetX MNXR27640.
- 6-methyl-octanoyl-ACP + H+ + Malonyl-[acyl-carrier protein] => 8-methyl-3-oxo-decanoyl-ACP + acyl carrier protein + CO2 in the cytosol. 6-methyl-octanoyl-ACPmalonyl-[acyl-carrier-protein] C-acyltransferase (decarboxylating) (EC 2.3.1.41), encoded by SMSK321_RS03160 and SMSK321_RS03185. MetaNetX MNXR47556.
- 8-methyl-3-oxo-decanoyl-ACP + H+ + NADPH <=> 8-methyl-3-hydroxy-decanoyl-ACP + NADP+ in the cytosol. 8-methyl-3-oxo-decanoyl-ACPNADP+ oxidoreductase (EC 1.1.1.100), encoded by SMSK321_RS03180. MetaNetX MNXR27642.
- 8-methyl-3-hydroxy-decanoyl-ACP => 8-methyl-trans-dec-2-enoyl-ACP + H2O in the cytosol. 8-methyl-3-hydroxy-decanoyl-ACP hydro-lyase (EC 4.2.1.59), no gene assigned. MetaNetX MNXR27643.
- 8-methyl-trans-dec-2-enoyl-ACP + H+ + NADPH => 8-methyl-decanoyl-ACP + NADP+ in the cytosol. 8mtdec2eACP[c][e]:nad[c]P+ oxidoreductase (A-specific) (EC 1.3.1.10), no gene assigned. MetaNetX MNXR27644.
- 8-methyl-decanoyl-ACP + H+ + Malonyl-[acyl-carrier protein] => 10-methyl-3-oxo-dodecanoyl-ACP + acyl carrier protein + CO2 in the cytosol. 8-methyl-decanoyl-ACPmalonyl-[acyl-carrier-protein] C-acyltransferase (decarboxylating) (EC 2.3.1.41), encoded by SMSK321_RS03185 and SMSK321_RS03160. MetaNetX MNXR47557.
- 10-methyl-3-oxo-dodecanoyl-ACP + H+ + NADPH <=> 10-methyl-3-hydroxy-dodecanoyl-ACP + NADP+ in the cytosol. 10-methyl-3-oxo-dodecanoyl-ACPNADP+ oxidoreductase (EC 1.1.1.100), encoded by SMSK321_RS03180. MetaNetX MNXR27646.
- 10-methyl-3-hydroxy-dodecanoyl-ACP => 10-methyl-trans-dodec-2-enoyl-ACP + H2O in the cytosol. 10-methyl-3-hydroxy-dodecanoyl-ACP hydro-lyase (EC 4.2.1.59), no gene assigned. MetaNetX MNXR27647.
- 10-methyl-trans-dodec-2-enoyl-ACP + H+ + NADPH => 10-methyl-dodecanoyl-ACP + NADP+ in the cytosol. 10mtddec2eACP[c][e]:nad[c]P+ oxidoreductase (A-specific) (EC 1.3.1.10), no gene assigned. MetaNetX MNXR27648.
- 10-methyl-dodecanoyl-ACP + H+ + Malonyl-[acyl-carrier protein] => 12-methyl-3-oxo-tetra-decanoyl-ACP + acyl carrier protein + CO2 in the cytosol. 10-methyl-dodecanoyl-ACPmalonyl-[acyl-carrier-protein] C-acyltransferase (decarboxylating) (EC 2.3.1.41), encoded by SMSK321_RS03160 and SMSK321_RS03185. MetaNetX MNXR47558.
- 12-methyl-3-oxo-tetra-decanoyl-ACP + H+ + NADPH <=> 12-methyl-3-hydroxy-tetra-decanoyl-ACP + NADP+ in the cytosol. 12-methyl-3-oxo-tetra-decanoyl-ACPNADP+ oxidoreductase (EC 1.1.1.100), encoded by SMSK321_RS03180. MetaNetX MNXR27650.
- 12-methyl-3-hydroxy-tetra-decanoyl-ACP => 12-methyl-trans-tetra-dec-2-enoyl-ACP + H2O in the cytosol. 12-methyl-3-hydroxy-tetra-decanoyl-ACP hydro-lyase (EC 4.2.1.59), no gene assigned. MetaNetX MNXR27651.
- 12-methyl-trans-tetra-dec-2-enoyl-ACP + H+ + NADPH => 12-methyl-tetra-decanoyl-ACP + NADP+ in the cytosol. 12mtmrs2eACP[c][e]:nad[c]P+ oxidoreductase (A-specific) (EC 1.3.1.10), no gene assigned. MetaNetX MNXR27652.
- 12-methyl-tetra-decanoyl-ACP + H+ + Malonyl-[acyl-carrier protein] => 14-methyl-3-oxo-hexa-decanoyl-ACP + acyl carrier protein + CO2 in the cytosol. 12-methyl-tetra-decanoyl-ACPmalonyl-[acyl-carrier-protein] C-acyltransferase (decarboxylating) (EC 2.3.1.41), encoded by SMSK321_RS03160 and SMSK321_RS03185. MetaNetX MNXR47559.
- 14-methyl-3-oxo-hexa-decanoyl-ACP + H+ + NADPH <=> 14-methyl-3-hydroxy-hexa-decanoyl-ACP + NADP+ in the cytosol. 14-methyl-3-oxo-hexa-decanoyl-ACPNADP+ oxidoreductase (EC 1.1.1.100), encoded by SMSK321_RS03180. MetaNetX MNXR27654.
- 14-methyl-3-hydroxy-hexa-decanoyl-ACP => 14-methyl-trans-hexa-dec-2-enoyl-ACP + H2O in the cytosol. 14-methyl-3-hydroxy-hexa-decanoyl-ACP hydro-lyase (EC 4.2.1.59), no gene assigned. MetaNetX MNXR27655.
- 14-methyl-trans-hexa-dec-2-enoyl-ACP + H+ + NADPH => 14-methyl-hexa-decanoyl-ACP + NADP+ in the cytosol. 14mtpalm2eACP[c][e]:nad[c]P+ oxidoreductase (A-specific) (EC 1.3.1.10), no gene assigned. MetaNetX MNXR27656.
- 4-methyl-pentanoyl-ACP + H+ + Malonyl-[acyl-carrier protein] => 6-methyl-3-oxo-heptanoyl-ACP + acyl carrier protein + CO2 in the cytosol. 4-methyl-pentanoyl-ACPmalonyl-[acyl-carrier-protein] C-acyltransferase (decarboxylating) (EC 2.3.1.41), encoded by SMSK321_RS03185 and SMSK321_RS03160. MetaNetX MNXR47569.
- 6-methyl-3-oxo-heptanoyl-ACP + H+ + NADPH <=> 6-methyl-3-hydroxy-heptanoyl-ACP + NADP+ in the cytosol. 6-methyl-3-oxo-heptanoyl-ACPNADP+ oxidoreductase (EC 1.1.1.100), encoded by SMSK321_RS03180. MetaNetX MNXR27688.
- Butyryl-ACP (n-C4:0ACP) + H+ + Malonyl-[acyl-carrier protein] => 3-Oxohexanoyl-[acyl-carrier protein] + acyl carrier protein + CO2 in the cytosol. 3-oxoacyl-[acyl-carrier-protein] synthase (n-C6:0) (EC 2.3.1.41), encoded by SMSK321_RS03160 and SMSK321_RS03185. MetaNetX MNXR81385.
- 3-Oxohexanoyl-[acyl-carrier protein] + H+ + NADPH <=> (R)-3-Hydroxyhexanoyl-[acyl-carrier protein] + NADP+ in the cytosol. 3-oxoacyl-[acyl-carrier-protein] reductase (n-C6:0) (EC 1.1.1.100), encoded by SMSK321_RS03180. MetaNetX MNXR68190.
- 6-methyl-heptanoyl-ACP + H+ + Malonyl-[acyl-carrier protein] => 8-methyl-3-oxo-nonanoyl-ACP + acyl carrier protein + CO2 in the cytosol. 6-methyl-heptanoyl-ACPmalonyl-[acyl-carrier-protein] C-acyltransferase (decarboxylating) (EC 2.3.1.41), encoded by SMSK321_RS03160 and SMSK321_RS03185. MetaNetX MNXR47570.
- 8-methyl-3-oxo-nonanoyl-ACP + H+ + NADPH <=> 8-methyl-3-hydroxy-nonanoyl-ACP + NADP+ in the cytosol. 8-methyl-3-oxo-nonanoyl-ACPNADP+ oxidoreductase (EC 1.1.1.100), encoded by SMSK321_RS03180. MetaNetX MNXR27692.
- H+ + Hexanoyl-ACP (n-C6:0ACP) + Malonyl-[acyl-carrier protein] => 3-Oxooctanoyl-[acyl-carrier protein] + acyl carrier protein + CO2 in the cytosol. 3-oxoacyl-[acyl-carrier-protein] synthase (n-C8:0) (EC 2.3.1.41), encoded by SMSK321_RS03160 and SMSK321_RS03185. MetaNetX MNXR81386.
- 3-Oxooctanoyl-[acyl-carrier protein] + H+ + NADPH <=> (R)-3-Hydroxyoctanoyl-[acyl-carrier protein] + NADP+ in the cytosol. 3-oxoacyl-[acyl-carrier-protein] reductase (n-C8:0) (EC 1.1.1.100), encoded by SMSK321_RS03180. MetaNetX MNXR68191.
- 8-methyl-nonanoyl-ACP + H+ + Malonyl-[acyl-carrier protein] => 10-methyl-3-oxo-undecanoyl-ACP + acyl carrier protein + CO2 in the cytosol. 8-methyl-nonanoyl-ACPmalonyl-[acyl-carrier-protein] C-acyltransferase (decarboxylating) (EC 2.3.1.41), encoded by SMSK321_RS03160 and SMSK321_RS03185. MetaNetX MNXR47571.
- 10-methyl-3-oxo-undecanoyl-ACP + H+ + NADPH <=> 10-methyl-3-hydroxy-undecanoyl-ACP + NADP+ in the cytosol. 10-methyl-3-oxo-undecanoyl-ACPNADP+ oxidoreductase (EC 1.1.1.100), encoded by SMSK321_RS03180. MetaNetX MNXR27696.
- (S)-3-hydroxybutanoyl-CoA(4-) <=> crotonoyl-CoA(4-) + H2O in the cytosol. 3-hydroxyacyl-CoA dehydratase (3-hydroxybutanoyl-CoA) (EC 4.2.1.17), encoded by WP_000400071.1. MetaNetX MNXR1863.
- 2-Methylprop-2-enoyl-CoA + H2O => (S)-3-Hydroxyisobutyryl-CoA in the cytosol. 3-hydroxyacyl-CoA dehydratase (3-hydroxyisobutyryl-CoA) (EC 4.2.1.17), encoded by WP_000400071.1. MetaNetX MNXR32870.
- (S)-3-Hydroxyoctanoyl-CoA <=> H2O + trans-Oct-2-enoyl-CoA in the cytosol. 3-hydroxyacyl-CoA dehydratase (3-hydroxyoctanoyl-CoA) (EC 4.2.1.17), encoded by WP_000400071.1. MetaNetX MNXR1867.
- (S)-3-Hydroxydecanoyl-CoA <=> trans-Dec-2-enoyl-CoA + H2O in the cytosol. 3-hydroxyacyl-CoA dehydratase (3-hydroxydecanoyl-CoA) (EC 4.2.1.17), encoded by WP_000400071.1. MetaNetX MNXR1868.
- (S)-3-Hydroxydodecanoyl-CoA <=> trans-Dodec-2-enoyl-CoA + H2O in the cytosol. 3-hydroxyacyl-CoA dehydratase (3-hydroxydodecanoyl-CoA) (EC 4.2.1.17), encoded by WP_000400071.1. MetaNetX MNXR1869.
- (S)-3-Hydroxytetradecanoyl-CoA <=> H2O + trans-Tetradec-2-enoyl-CoA in the cytosol. 3-hydroxyacyl-CoA dehydratase (3-hydroxytetradecanoyl-CoA) (EC 4.2.1.17), encoded by WP_000400071.1. MetaNetX MNXR1870.
- (S)-3-Hydroxyhexadecanoyl-CoA <=> H2O + trans-Hexadec-2-enoyl-CoA in the cytosol. 3-hydroxyacyl-CoA dehydratase (3-hydroxyhexadecanoyl-CoA) (EC 4.2.1.17), encoded by WP_000400071.1. MetaNetX MNXR1871.
- 2-methylcrotonoyl-CoA(4-) + H2O <=> (2S,3S)-3-hydroxy-2-methylbutanoyl-CoA(4-) in the cytosol. 2-Methylprop-2-enoyl-CoA (2-Methylbut-2-enoyl-CoA) (EC 4.2.1.17), encoded by WP_000400071.1. MetaNetX MNXR1873.
- Acetyl-ACP + H+ + Malonyl-[acyl-carrier protein] => acyl carrier protein + Acetoacetyl-ACP + CO2 in the cytosol. beta-ketoacyl-ACP synthase (EC 2.3.1.41), encoded by SMSK321_RS03185 and SMSK321_RS03160. MetaNetX MNXR83172.
- Acetoacetyl-ACP + H+ + NADPH <=> (3R)-3-Hydroxyacyl-[acyl-carrier protein] + NADP+ in the cytosol. 3-oxoacyl-[acyl-carrier-protein] reductase (n-C4:0) (EC 1.1.1.100), encoded by SMSK321_RS03180. MetaNetX MNXR74285.